De Novo Triacylglycerol Biosynthesis TG(16:0/18:0/20:3(8Z,11Z,14Z)) (SMP0032740, PW033640)

Organism: Homo sapiens
Category: Metabolic

Description
A triglyceride (TG, triacylglycerol, TAG, or triacylglyceride) is an ester derived from glycerol and three fatty acids. Triglycerides are the main constituents of body fat in humans and other animals, as well as vegetable fat. They are also present in the blood to enable the bidirectional transference of adipose fat and blood glucose from the liver, and are a major component of human skin oils. (Wikipedia) De novo biosynthesis of triglycerides is also known as the phosphatidic acid pathway, and it is mainly associated with the liver and adipose tissue. All membrane-localized enzymes are coloured dark green in the image. First, dihydroxyacetone phosphate (or glycerone phosphate) from glycolysis is used by the cytosolic enzyme glycerol-3-phosphate dehydrogenase [NAD(+)] to synthesize sn-glycerol 3-phosphate. Second, the mitochondrial outer membrane enzyme glycerol-3-phosphate acyltransferase esterifies an acyl-group to the sn-1 position of sn-glycerol 3-phosphate to form 1-acyl-sn-glycerol 3-phosphate (lysophosphatidic acid or LPA). The next three steps are localized to the endoplasmic reticulum membrane. The enzyme 1-acyl-sn-glycerol-3-phosphate acyltransferase converts LPA into phosphatidic acid (1,2-diacyl-sn-glycerol 3-phosphate) by esterifying an acyl-group to the sn-2 position of the glycerol backbone. Next, magnesium-dependent phosphatidate phosphatase catalyzes the conversion of phosphatidic acid into diacylglycerol. Last, the enzyme diacylglycerol O-acyltransferase synthesizes triacylglycerol from diacylglycerol and a fatty acyl-CoA.

Reactions and transport
1. NADH + Dihydroxyacetone phosphate + Hydrogen Ion => NAD + Glycerol 3-phosphate; enzyme: Glycerol-3-phosphate dehydrogenase [NAD(+)], cytoplasmic (GPD1)
2. Palmityl-CoA + Glycerol 3-phosphate => Coenzyme A + LPA(16:0/0:0); enzyme: Glycerol-3-phosphate acyltransferase 1, mitochondrial (GPAM)
3. Stearoyl-CoA + LPA(16:0/0:0) => Coenzyme A + PA(16:0/18:0); enzyme: 1-acyl-sn-glycerol-3-phosphate acyltransferase alpha (AGPAT1)
4. Water + PA(16:0/18:0) => DG(16:0/18:0/0:0) + Phosphate; enzyme: Phosphatidate phosphatase LPIN1 (LPIN1)
5. Dihomo-gamma-Linolenoyl-CoA + DG(16:0/18:0/0:0) => Coenzyme A + TG(16:0/18:0/20:3(8Z,11Z,14Z)); enzyme: Diacylglycerol O-acyltransferase 1 (DGAT1)

Linked pathways
Glycolysis via Dihydroxyacetone phosphate

Proteins
Glycerol-3-phosphate acyltransferase 1, mitochondrial (GPAM, Q9HCL2); Glycerol-3-phosphate dehydrogenase [NAD(+)], cytoplasmic (GPD1, P21695); 1-acyl-sn-glycerol-3-phosphate acyltransferase alpha (AGPAT1, Q99943); Diacylglycerol O-acyltransferase 1 (DGAT1, O75907); Phosphatidate phosphatase LPIN1 (LPIN1, Q14693)

Metabolites
Coenzyme A; DG(16:0/18:0/0:0); Dihomo-gamma-Linolenoyl-CoA; Dihydroxyacetone phosphate; Glycerol 3-phosphate; Hydrogen Ion; LPA(16:0/0:0); NAD; NADH; PA(16:0/18:0); Palmityl-CoA; Phosphate; Stearoyl-CoA; TG(16:0/18:0/20:3(8Z,11Z,14Z)); Water

References
PMID 18238778, PMID 21873652, PMID 16214399, PMID 8944226, PMID 24549054, PMID 7772607, PMID 14702039, PMID 17974005